Pathway: Lysine biosynthesis - Paenibacillus mucilaginosus 3016
KEGG pathway pmq00300
Organism: Paenibacillus mucilaginosus 3016 (Prokaryotes > Bacteria > Bacilli > Paenibacillus)
Derived from the reference map by orthology, which does not show that the pathway is active here.
Class: Metabolism > Amino acid metabolism

## Lysine biosynthesis, DAP aminotransferase pathway, aspartate => lysine (module M00527, complete in this genome)
1) L-Aspartate => 4-Phospho-L-aspartate. ATP + L-Aspartate <=> ADP + 4-Phospho-L-aspartate (R00480, EC 2.7.2.4). Catalysed by aspartate kinase: PM3016_2900, PM3016_5098.
2) 4-Phospho-L-aspartate => L-Aspartate 4-semialdehyde. L-Aspartate 4-semialdehyde + Orthophosphate + NADP+ <=> 4-Phospho-L-aspartate + NADPH + H+ (R02291, EC 1.2.1.11). Catalysed by aspartate-semialdehyde dehydrogenase: PM3016_5099.
3) L-Aspartate 4-semialdehyde => (2S,4S)-4-Hydroxy-2,3,4,5-tetrahydrodipicolinate. L-Aspartate 4-semialdehyde + Pyruvate <=> (2S,4S)-4-Hydroxy-2,3,4,5-tetrahydrodipicolinate + H2O (R10147, EC 4.3.3.7). Catalysed by 4-hydroxy-tetrahydrodipicolinate synthase: PM3016_4110, PM3016_4165, PM3016_4269, PM3016_5097.
4) (2S,4S)-4-Hydroxy-2,3,4,5-tetrahydrodipicolinate => 2,3,4,5-Tetrahydrodipicolinate. 2,3,4,5-Tetrahydrodipicolinate + NAD+ + H2O <=> (2S,4S)-4-Hydroxy-2,3,4,5-tetrahydrodipicolinate + NADH + H+ (R04198, EC 1.17.1.8). Catalysed by 4-hydroxy-tetrahydrodipicolinate reductase: PM3016_3057. Alternatively: 2,3,4,5-Tetrahydrodipicolinate + NADP+ + H2O <=> (2S,4S)-4-Hydroxy-2,3,4,5-tetrahydrodipicolinate + NADPH + H+ (R04199, EC 1.17.1.8). Catalysed by 4-hydroxy-tetrahydrodipicolinate reductase: PM3016_3057.
5) 2,3,4,5-Tetrahydrodipicolinate <=> LL-2,6-Diaminoheptanedioate. LL-2,6-Diaminoheptanedioate + 2-Oxoglutarate <=> 2,3,4,5-Tetrahydrodipicolinate + L-Glutamate + H2O (R07613, EC 2.6.1.83). Catalysed by LL-diaminopimelate aminotransferase: PM3016_6402.
6) LL-2,6-Diaminoheptanedioate <=> meso-2,6-Diaminoheptanedioate (R02735, EC 5.1.1.7). Catalysed by diaminopimelate epimerase: PM3016_5254.
7) meso-2,6-Diaminoheptanedioate => L-Lysine. meso-2,6-Diaminoheptanedioate <=> L-Lysine + CO2 (R00451, EC 4.1.1.20). Catalysed by diaminopimelate decarboxylase: PM3016_2964, PM3016_4481.

## Lysine biosynthesis, acetyl-DAP pathway, aspartate => lysine (module M00525, partly present)
1) L-Aspartate => 4-Phospho-L-aspartate. Reaction R00480 (PM3016_2900, PM3016_5098), as in step 1 of module M00527.
2) 4-Phospho-L-aspartate => L-Aspartate 4-semialdehyde. Reaction R02291 (PM3016_5099), as in step 2 of module M00527.
3) L-Aspartate 4-semialdehyde => (2S,4S)-4-Hydroxy-2,3,4,5-tetrahydrodipicolinate. Reaction R10147 (PM3016_4110, PM3016_4165, PM3016_4269, PM3016_5097), as in step 3 of module M00527.
4) (2S,4S)-4-Hydroxy-2,3,4,5-tetrahydrodipicolinate => 2,3,4,5-Tetrahydrodipicolinate. Reaction R04198 (PM3016_3057), as in step 4 of module M00527. Alternatively: Reaction R04199 (PM3016_3057), as in step 4 of module M00527.
5) 2,3,4,5-Tetrahydrodipicolinate => N-Acetyl-L-2-amino-6-oxopimelate. 2,3,4,5-Tetrahydrodipicolinate + Acetyl-CoA + H2O <=> N-Acetyl-L-2-amino-6-oxopimelate + CoA (R04364, EC 2.3.1.89). Catalysed by tetrahydrodipicolinate N-acetyltransferase: PM3016_5483.
6) N-Acetyl-L-2-amino-6-oxopimelate => N6-Acetyl-LL-2,6-diaminoheptanedioate. Reaction R04467. No gene is listed for this step.
7) N6-Acetyl-LL-2,6-diaminoheptanedioate <=> LL-2,6-Diaminoheptanedioate. N6-Acetyl-LL-2,6-diaminoheptanedioate + H2O <=> Acetate + LL-2,6-Diaminoheptanedioate (R02733, EC 3.5.1.47). Catalysed by N-acetyldiaminopimelate deacetylase: PM3016_5484.
8) LL-2,6-Diaminoheptanedioate <=> meso-2,6-Diaminoheptanedioate. Reaction R02735 (PM3016_5254), as in step 6 of module M00527.
9) meso-2,6-Diaminoheptanedioate => L-Lysine. Reaction R00451 (PM3016_2964, PM3016_4481), as in step 7 of module M00527.

## Lysine biosynthesis, succinyl-DAP pathway, aspartate => lysine (module M00016, partly present)
1) L-Aspartate => 4-Phospho-L-aspartate. Reaction R00480 (PM3016_2900, PM3016_5098), as in step 1 of module M00527.
2) 4-Phospho-L-aspartate => L-Aspartate 4-semialdehyde. Reaction R02291 (PM3016_5099), as in step 2 of module M00527.
3) L-Aspartate 4-semialdehyde => (2S,4S)-4-Hydroxy-2,3,4,5-tetrahydrodipicolinate. Reaction R10147 (PM3016_4110, PM3016_4165, PM3016_4269, PM3016_5097), as in step 3 of module M00527.
4) (2S,4S)-4-Hydroxy-2,3,4,5-tetrahydrodipicolinate => 2,3,4,5-Tetrahydrodipicolinate. Reaction R04198 (PM3016_3057), as in step 4 of module M00527. Alternatively: Reaction R04199 (PM3016_3057), as in step 4 of module M00527.
5) 2,3,4,5-Tetrahydrodipicolinate => N-Succinyl-2-L-amino-6-oxoheptanedioate. Reaction R04365. No gene is listed for this step.
6) N-Succinyl-2-L-amino-6-oxoheptanedioate <=> N-Succinyl-LL-2,6-diaminoheptanedioate. N-Succinyl-LL-2,6-diaminoheptanedioate + 2-Oxoglutarate <=> N-Succinyl-2-L-amino-6-oxoheptanedioate + L-Glutamate (R04475, EC 2.6.1.17). Catalysed by acetylornithine/N-succinyldiaminopimelate aminotransferase: PM3016_120.
7) N-Succinyl-LL-2,6-diaminoheptanedioate => LL-2,6-Diaminoheptanedioate. N-Succinyl-LL-2,6-diaminoheptanedioate + H2O <=> Succinate + LL-2,6-Diaminoheptanedioate (R02734, EC 3.5.1.18). Catalysed by succinyl-diaminopimelate desuccinylase: PM3016_3745.
8) LL-2,6-Diaminoheptanedioate <=> meso-2,6-Diaminoheptanedioate. Reaction R02735 (PM3016_5254), as in step 6 of module M00527.
9) meso-2,6-Diaminoheptanedioate => L-Lysine. Reaction R00451 (PM3016_2964, PM3016_4481), as in step 7 of module M00527.

## Further reactions
  2-Oxoadipate <=> L-2-Aminoadipate. L-2-Aminoadipate + 2-Oxoglutarate <=> 2-Oxoadipate + L-Glutamate (R01939, EC 2.6.1.39). Catalysed by 2-aminoadipate transaminase: PM3016_650.
  L-2-Aminoadipate => LysW-gamma-L-alpha-aminoadipate. L-2-Aminoadipate + alpha-Aminoadipate carrier protein LysW + ATP <=> LysW-gamma-L-alpha-aminoadipate + ADP + Orthophosphate (R09775, EC 6.3.2.43). Catalysed by [lysine-biosynthesis-protein LysW]---L-2-aminoadipate ligase: PM3016_4341.
  LysW-gamma-L-alpha-aminoadipyl 6-phosphate => LysW-gamma-L-alpha-aminoadipate 6-semialdehyde. LysW-gamma-L-alpha-aminoadipyl 6-phosphate + NADPH + H+ <=> LysW-gamma-L-alpha-aminoadipate 6-semialdehyde + NADP+ + Orthophosphate (R09777, EC 1.2.1.103). Catalysed by [amino group carrier protein]-6-phospho-L-2-aminoadipate/5-phospho-L-glutamate reductase: PM3016_4338.
  meso-2,6-Diaminoheptanedioate => UDP-N-acetylmuramoyl-L-alanyl-gamma-D-glutamyl-meso-2,6-diaminopimelate. ATP + UDP-N-acetylmuramoyl-L-alanyl-D-glutamate + meso-2,6-Diaminoheptanedioate <=> ADP + Orthophosphate + UDP-N-acetylmuramoyl-L-alanyl-gamma-D-glutamyl-meso-2,6-diaminopimelate (R02788, EC 6.3.2.13). Catalysed by UDP-N-acetylmuramoyl-L-alanyl-D-glutamate--2,6-diaminopimelate ligase: PM3016_5512.
  UDP-N-acetylmuramoyl-L-alanyl-gamma-D-glutamyl-meso-2,6-diaminopimelate => UDP-N-acetylmuramoyl-L-alanyl-D-glutamyl-6-carboxy-L-lysyl-D-alanyl-D-alanine. ATP + UDP-N-acetylmuramoyl-L-alanyl-gamma-D-glutamyl-meso-2,6-diaminopimelate + D-Alanyl-D-alanine <=> ADP + Orthophosphate + UDP-N-acetylmuramoyl-L-alanyl-D-glutamyl-6-carboxy-L-lysyl-D-alanyl-D-alanine (R04617, EC 6.3.2.10). Catalysed by UDP-N-acetylmuramoyl-tripeptide--D-alanyl-D-alanine ligase: PM3016_5511.
  L-Homoserine <=> L-Aspartate 4-semialdehyde. L-Homoserine + NAD+ <=> L-Aspartate 4-semialdehyde + NADH + H+ (R01773, EC 1.1.1.3). Catalysed by homoserine dehydrogenase: PM3016_6039.
  L-Homoserine <=> L-Aspartate 4-semialdehyde. L-Homoserine + NADP+ <=> L-Aspartate 4-semialdehyde + NADPH + H+ (R01775, EC 1.1.1.3). Catalysed by homoserine dehydrogenase: PM3016_6039.

## Compounds on the reference map, across all species
Acetyl-CoA; 2-Oxoglutarate; L-Lysine; L-Aspartate; L-Homoserine; 2-Oxoadipate; L-Aspartate 4-semialdehyde; N6-(L-1,3-Dicarboxypropyl)-L-lysine; LL-2,6-Diaminoheptanedioate; meso-2,6-Diaminoheptanedioate; L-2-Aminoadipate; (R)-2-Hydroxybutane-1,2,4-tricarboxylate; 4-Phospho-L-aspartate; L-2-Amino-6-oxoheptanedioate; 2,3,4,5-Tetrahydrodipicolinate; (Z)-But-1-ene-1,2,4-tricarboxylate; L-2-Aminoadipate 6-semialdehyde; N6-Acetyl-LL-2,6-diaminoheptanedioate; N-Succinyl-LL-2,6-diaminoheptanedioate; N-Succinyl-2-L-amino-6-oxoheptanedioate; UDP-N-acetylmuramoyl-L-alanyl-gamma-D-glutamyl-meso-2,6-diaminopimelate; UDP-N-acetylmuramoyl-L-alanyl-D-glutamyl-6-carboxy-L-lysyl-D-alanyl-D-alanine; alpha-Aminoadipoyl-S-acyl enzyme; N-Acetyl-L-2-amino-6-oxopimelate; L-2-Aminoadipate adenylate; Homoisocitrate; L-Pyrrolysine; LysW-gamma-L-alpha-aminoadipate; LysW-gamma-L-alpha-aminoadipyl 6-phosphate; LysW-gamma-L-alpha-aminoadipate 6-semialdehyde; LysW-gamma-L-lysine; (2S,4S)-4-Hydroxy-2,3,4,5-tetrahydrodipicolinate; (2R,3R)-3-Methylornithine; (2R,3R)-3-Methylornithinyl-N6-lysine; (2R,3R)-3-Methylglutamyl-5-semialdehyde-N6-lysine

## Modules complete in this genome
  Lysine biosynthesis, DAP aminotransferase pathway, aspartate => lysine (M00527)

## Related pathways
  Glycolysis / Gluconeogenesis; Citrate cycle (TCA cycle); Alanine, aspartate and glutamate metabolism; Glycine, serine and threonine metabolism; Lysine degradation; Peptidoglycan biosynthesis; Pyruvate metabolism
